# Metabolic pathways - Epilithonimonas zeae (part 3 of 6)
KEGG pathway eze01100
Organism: Epilithonimonas zeae (Prokaryotes > Bacteria > Bacteroidota > Epilithonimonas)
Derived from the reference map by orthology, which does not show that the pathway is active here.

Tetrahydrofolate biosynthesis, GTP => THF (module M00126, partly present)
(4) 2,5-Diamino-6-(5'-triphosphoryl-3',4'-trihydroxy-2'-oxopentyl)-amino-4-oxopyrimidine <=> 7,8-Dihydroneopterin 3'-triphosphate. 7,8-Dihydroneopterin 3'-triphosphate + H2O <=> 2,5-Diamino-6-(5'-triphosphoryl-3',4'-trihydroxy-2'-oxopentyl)-amino-4-oxopyrimidine (R04639, EC 3.5.4.16). Catalysed by GTP cyclohydrolase IA: folE.
(5) 7,8-Dihydroneopterin 3'-triphosphate <=> Dihydroneopterin phosphate. Reaction R04638. No gene is listed for this step.
(6) Dihydroneopterin phosphate <=> 7,8-Dihydroneopterin. Reaction R04621. No gene is listed for this step.
(7) 7,8-Dihydroneopterin <=> 6-(Hydroxymethyl)-7,8-dihydropterin. 7,8-Dihydroneopterin <=> Glycolaldehyde + 6-(Hydroxymethyl)-7,8-dihydropterin (R03504, EC 4.1.2.25). Catalysed by 7,8-dihydroneopterin aldolase/epimerase/oxygenase: folB (KI430_10090).
(8) 6-(Hydroxymethyl)-7,8-dihydropterin <=> 6-Hydroxymethyl-7,8-dihydropterin diphosphate. ATP + 6-(Hydroxymethyl)-7,8-dihydropterin <=> AMP + 6-Hydroxymethyl-7,8-dihydropterin diphosphate (R03503, EC 2.7.6.3). Catalysed by 2-amino-4-hydroxy-6-hydroxymethyldihydropteridine diphosphokinase: folK (KI430_09925).
(9) From the product of step 7: 6-(Hydroxymethyl)-7,8-dihydropterin <=> Dihydropteroate. 6-(Hydroxymethyl)-7,8-dihydropterin + 4-Aminobenzoate <=> Dihydropteroate + H2O (R03066, EC 2.5.1.15). Catalysed by dihydropteroate synthase: folP (KI430_03305).
(10) From the product of step 8: 6-Hydroxymethyl-7,8-dihydropterin diphosphate <=> Dihydropteroate. 6-Hydroxymethyl-7,8-dihydropterin diphosphate + 4-Aminobenzoate <=> Diphosphate + Dihydropteroate (R03067, EC 2.5.1.15). Catalysed by dihydropteroate synthase: folP.
(11) Dihydropteroate <=> Dihydrofolate. ATP + Dihydropteroate + L-Glutamate <=> ADP + Orthophosphate + Dihydrofolate (R02237, EC 6.3.2.12, 6.3.2.17). Catalysed by dihydrofolate synthase / folylpolyglutamate synthase: KI430_14140.
(12) Dihydrofolate <=> Tetrahydrofolate. Tetrahydrofolate + NAD+ <=> Dihydrofolate + NADH + H+ (R00936, EC 1.5.1.3). Catalysed by dihydrofolate reductase: KI430_09600. Alternatively: Tetrahydrofolate + NADP+ <=> Dihydrofolate + NADPH + H+ (R00939, EC 1.5.1.3). Catalysed by dihydrofolate reductase: KI430_09600.

KDO2-lipid A biosynthesis, Raetz pathway, LpxL-LpxM type (module M00060, partly present)
(1) UDP-N-acetyl-alpha-D-glucosamine <=> UDP-3-O-(3-hydroxytetradecanoyl)-N-acetylglucosamine. (3R)-3-Hydroxytetradecanoyl-[acyl-carrier protein] + UDP-N-acetyl-alpha-D-glucosamine <=> Acyl-carrier protein + UDP-3-O-(3-hydroxytetradecanoyl)-N-acetylglucosamine (R04567, EC 2.3.1.129). Catalysed by UDP-N-acetylglucosamine acyltransferase: lpxA (KI430_07375).
(2) UDP-3-O-(3-hydroxytetradecanoyl)-N-acetylglucosamine <=> UDP-3-O-(3-hydroxytetradecanoyl)-D-glucosamine. UDP-3-O-(3-hydroxytetradecanoyl)-N-acetylglucosamine + H2O <=> UDP-3-O-(3-hydroxytetradecanoyl)-D-glucosamine + Acetate (R04587, EC 3.5.1.108). Catalysed by UDP-3-O-[3-hydroxymyristoyl] N-acetylglucosamine deacetylase / 3-hydroxyacyl-[acyl-carrier-protein] dehydratase: KI430_07380.
(3) UDP-3-O-(3-hydroxytetradecanoyl)-D-glucosamine <=> UDP-2,3-bis(3-hydroxytetradecanoyl)glucosamine. UDP-3-O-(3-hydroxytetradecanoyl)-D-glucosamine + (3R)-3-Hydroxytetradecanoyl-[acyl-carrier protein] <=> UDP-2,3-bis(3-hydroxytetradecanoyl)glucosamine + Acyl-carrier protein (R04550, EC 2.3.1.191). Catalysed by UDP-3-O-[3-hydroxymyristoyl] glucosamine N-acyltransferase: KI430_07365, lpxD (KI430_07385).
(4) UDP-2,3-bis(3-hydroxytetradecanoyl)glucosamine <=> Lipid X. UDP-2,3-bis(3-hydroxytetradecanoyl)glucosamine + H2O <=> UMP + Lipid X (R04549, EC 3.6.1.54). Catalysed by UDP-2,3-diacylglucosamine hydrolase: KI430_08305.
(5) UDP-2,3-bis(3-hydroxytetradecanoyl)glucosamine + Lipid X <=> Lipid A disaccharide. UDP-2,3-bis(3-hydroxytetradecanoyl)glucosamine + Lipid X <=> UDP + Lipid A disaccharide (R04606, EC 2.4.1.182). Catalysed by lipid-A-disaccharide synthase: lpxB (KI430_14905).
(6) Lipid A disaccharide <=> 2,3,2'3'-Tetrakis(3-hydroxytetradecanoyl)-D-glucosaminyl-1,6-beta-D-glucosamine 1,4'-bisphosphate. ATP + Lipid A disaccharide <=> ADP + 2,3,2'3'-Tetrakis(3-hydroxytetradecanoyl)-D-glucosaminyl-1,6-beta-D-glucosamine 1,4'-bisphosphate (R04657, EC 2.7.1.130). Catalysed by tetraacyldisaccharide 4'-kinase: lpxK (KI430_10125).
(7) 2,3,2'3'-Tetrakis(3-hydroxytetradecanoyl)-D-glucosaminyl-1,6-beta-D-glucosamine 1,4'-bisphosphate <=> 3-Deoxy-D-manno-octulosonyl-lipid IV(A). 2,3,2'3'-Tetrakis(3-hydroxytetradecanoyl)-D-glucosaminyl-1,6-beta-D-glucosamine 1,4'-bisphosphate + CMP-3-deoxy-D-manno-octulosonate <=> 3-Deoxy-D-manno-octulosonyl-lipid IV(A) + CMP (R04658, EC 2.4.99.12). Catalysed by 3-deoxy-D-manno-octulosonic-acid transferase: KI430_15210.
(8) 3-Deoxy-D-manno-octulosonyl-lipid IV(A) <=> KDO2-lipid IVA. 3-Deoxy-D-manno-octulosonyl-lipid IV(A) + CMP-3-deoxy-D-manno-octulosonate <=> KDO2-lipid IVA + CMP (R05074, EC 2.4.99.13). Catalysed by 3-deoxy-D-manno-octulosonic-acid transferase: KI430_15210.
(9) KDO2-lipid IVA <=> Lauroyl-KDO2-lipid IV(A). Dodecanoyl-[acyl-carrier protein] + KDO2-lipid IVA <=> Lauroyl-KDO2-lipid IV(A) + Acyl-carrier protein (R05146, EC 2.3.1.241). Catalysed by Kdo2-lipid IVA lauroyltransferase/acyltransferase: KI430_03340.
(10) Lauroyl-KDO2-lipid IV(A) <=> KDO2-lipid A. Reaction R05075. No gene is listed for this step.

Lysine biosynthesis, succinyl-DAP pathway, aspartate => lysine (module M00016, partly present)
(1) L-Aspartate <=> 4-Phospho-L-aspartate. Reaction R00480 (KI430_17490, thrA, KI430_11715), as in step 1 of module M00018.
(2) 4-Phospho-L-aspartate <=> L-Aspartate 4-semialdehyde. Reaction R02291 (KI430_13645), as in step 2 of module M00018.
(3) L-Aspartate 4-semialdehyde <=> (2S,4S)-4-Hydroxy-2,3,4,5-tetrahydrodipicolinate. L-Aspartate 4-semialdehyde + Pyruvate <=> (2S,4S)-4-Hydroxy-2,3,4,5-tetrahydrodipicolinate + H2O (R10147, EC 4.3.3.7). Catalysed by 4-hydroxy-tetrahydrodipicolinate synthase: dapA (KI430_15305).
(4) (2S,4S)-4-Hydroxy-2,3,4,5-tetrahydrodipicolinate <=> 2,3,4,5-Tetrahydrodipicolinate. 2,3,4,5-Tetrahydrodipicolinate + NAD+ + H2O <=> (2S,4S)-4-Hydroxy-2,3,4,5-tetrahydrodipicolinate + NADH + H+ (R04198, EC 1.17.1.8). Catalysed by 4-hydroxy-tetrahydrodipicolinate reductase: KI430_04270, dapB (KI430_09555). Alternatively: 2,3,4,5-Tetrahydrodipicolinate + NADP+ + H2O <=> (2S,4S)-4-Hydroxy-2,3,4,5-tetrahydrodipicolinate + NADPH + H+ (R04199, EC 1.17.1.8). Catalysed by 4-hydroxy-tetrahydrodipicolinate reductase: KI430_04270, dapB.
(5) 2,3,4,5-Tetrahydrodipicolinate <=> N-Succinyl-2-L-amino-6-oxoheptanedioate. Succinyl-CoA + 2,3,4,5-Tetrahydrodipicolinate + H2O <=> CoA + N-Succinyl-2-L-amino-6-oxoheptanedioate (R04365, EC 2.3.1.117). Catalysed by 2,3,4,5-tetrahydropyridine-2,6-dicarboxylate N-succinyltransferase: KI430_07915.
(6) N-Succinyl-2-L-amino-6-oxoheptanedioate <=> N-Succinyl-LL-2,6-diaminoheptanedioate. N-Succinyl-LL-2,6-diaminoheptanedioate + 2-Oxoglutarate <=> N-Succinyl-2-L-amino-6-oxoheptanedioate + L-Glutamate (R04475, EC 2.6.1.17). Catalysed by acetylornithine/N-succinyldiaminopimelate aminotransferase: KI430_16120, KI430_17740.
(7) N-Succinyl-LL-2,6-diaminoheptanedioate <=> LL-2,6-Diaminoheptanedioate. Reaction R02734. No gene is listed for this step.
(8) LL-2,6-Diaminoheptanedioate <=> meso-2,6-Diaminoheptanedioate (R02735, EC 5.1.1.7). Catalysed by diaminopimelate epimerase: KI430_16285.
(9) meso-2,6-Diaminoheptanedioate <=> L-Lysine. meso-2,6-Diaminoheptanedioate <=> L-Lysine + CO2 (R00451, EC 4.1.1.20). Catalysed by diaminopimelate decarboxylase: lysA (KI430_13350).

Riboflavin biosynthesis, plants and bacteria, GTP => riboflavin/FMN/FAD (module M00125, partly present)
(1) GTP <=> 2,5-Diamino-6-(5-phospho-D-ribosylamino)pyrimidin-4(3H)-one. GTP + 4 H2O <=> Formate + 2,5-Diamino-6-(5-phospho-D-ribosylamino)pyrimidin-4(3H)-one + 2 Orthophosphate (R00425, EC 3.5.4.25). Catalysed by GTP cyclohydrolase II: ribA (KI430_15775); 3,4-dihydroxy 2-butanone 4-phosphate synthase / GTP cyclohydrolase II: ribB (KI430_15865).
(2) 2,5-Diamino-6-(5-phospho-D-ribosylamino)pyrimidin-4(3H)-one <=> 5-Amino-6-(5'-phosphoribosylamino)uracil. 2,5-Diamino-6-(5-phospho-D-ribosylamino)pyrimidin-4(3H)-one + H2O <=> 5-Amino-6-(5'-phosphoribosylamino)uracil + Ammonia (R03459, EC 3.5.4.26). Catalysed by diaminohydroxyphosphoribosylaminopyrimidine deaminase / 5-amino-6-(5-phosphoribosylamino)uracil reductase: ribD (KI430_06935).
(3) 5-Amino-6-(5'-phosphoribosylamino)uracil <=> 5-Amino-6-(5'-phospho-D-ribitylamino)uracil. 5-Amino-6-(5'-phospho-D-ribitylamino)uracil + NADP+ <=> 5-Amino-6-(5'-phosphoribosylamino)uracil + NADPH + H+ (R03458, EC 1.1.1.193). Catalysed by diaminohydroxyphosphoribosylaminopyrimidine deaminase / 5-amino-6-(5-phosphoribosylamino)uracil reductase: ribD.
(4) 5-Amino-6-(5'-phospho-D-ribitylamino)uracil <=> 5-Amino-6-(1-D-ribitylamino)uracil. Reaction R07280. No gene is listed for this step.
(5) New starting compound: D-Ribulose 5-phosphate <=> L-3,4-Dihydroxybutan-2-one 4-phosphate. D-Ribulose 5-phosphate <=> L-3,4-Dihydroxybutan-2-one 4-phosphate + Formate (R07281, EC 4.1.99.12). Catalysed by 3,4-dihydroxy 2-butanone 4-phosphate synthase / GTP cyclohydrolase II: ribB.
(6) 5-Amino-6-(1-D-ribitylamino)uracil + L-3,4-Dihydroxybutan-2-one 4-phosphate <=> 6,7-Dimethyl-8-(D-ribityl)lumazine. 5-Amino-6-(1-D-ribitylamino)uracil + L-3,4-Dihydroxybutan-2-one 4-phosphate <=> 6,7-Dimethyl-8-(D-ribityl)lumazine + 2 H2O + Orthophosphate (R04457, EC 2.5.1.78). Catalysed by 6,7-dimethyl-8-ribityllumazine synthase: KI430_11000.
(7) 6,7-Dimethyl-8-(D-ribityl)lumazine <=> Riboflavin. 2 6,7-Dimethyl-8-(D-ribityl)lumazine <=> Riboflavin + 5-Amino-6-(1-D-ribitylamino)uracil (R00066, EC 2.5.1.9). Catalysed by riboflavin synthase: KI430_15180.
(8) Riboflavin <=> FMN. ATP + Riboflavin <=> ADP + FMN (R00549, EC 2.7.1.26). Catalysed by riboflavin kinase / FMN adenylyltransferase: KI430_04720.
(9) FMN <=> FAD. ATP + FMN <=> Diphosphate + FAD (R00161, EC 2.7.7.2). Catalysed by riboflavin kinase / FMN adenylyltransferase: KI430_04720.

Menaquinone biosynthesis, chorismate (+ polyprenyl-PP) => menaquinol (module M00116, partly present)
(1) Chorismate <=> Isochorismate (R01717, EC 5.4.4.2). Catalysed by isochorismate synthase: KI430_00790.
(2) Isochorismate <=> 2-Succinyl-5-enolpyruvyl-6-hydroxy-3-cyclohexene-1-carboxylate. Isochorismate + 2-Oxoglutarate <=> 2-Succinyl-5-enolpyruvyl-6-hydroxy-3-cyclohexene-1-carboxylate + CO2 (R08165, EC 2.2.1.9). Catalysed by 2-succinyl-5-enolpyruvyl-6-hydroxy-3-cyclohexene-1-carboxylate synthase: menD (KI430_13205).
(3) 2-Succinyl-5-enolpyruvyl-6-hydroxy-3-cyclohexene-1-carboxylate <=> (1R,6R)-6-Hydroxy-2-succinylcyclohexa-2,4-diene-1-carboxylate. Reaction R08166. No gene is listed for this step.
(4) (1R,6R)-6-Hydroxy-2-succinylcyclohexa-2,4-diene-1-carboxylate <=> 2-Succinylbenzoate. 2-Succinylbenzoate + H2O <=> (1R,6R)-6-Hydroxy-2-succinylcyclohexa-2,4-diene-1-carboxylate (R04031, EC 4.2.1.113). Catalysed by o-succinylbenzoate synthase: KI430_17480.
(5) 2-Succinylbenzoate <=> 2-Succinylbenzoyl-CoA. ATP + 2-Succinylbenzoate + CoA <=> AMP + Diphosphate + 2-Succinylbenzoyl-CoA (R04030, EC 6.2.1.26). Catalysed by o-succinylbenzoate---CoA ligase: KI430_07800.
(6) 2-Succinylbenzoyl-CoA <=> 1,4-Dihydroxy-2-naphthoyl-CoA. 2-Succinylbenzoyl-CoA <=> 1,4-Dihydroxy-2-naphthoyl-CoA + H2O (R07263, EC 4.1.3.36). Catalysed by naphthoate synthase: KI430_04810.
(7) 1,4-Dihydroxy-2-naphthoyl-CoA <=> 1,4-Dihydroxy-2-naphthoate. 1,4-Dihydroxy-2-naphthoyl-CoA + H2O <=> 1,4-Dihydroxy-2-naphthoate + CoA (R07262, EC 3.1.2.28). Catalysed by 1,4-dihydroxy-2-naphthoyl-CoA hydrolase: KI430_00795.
(8) 1,4-Dihydroxy-2-naphthoate + all-trans-Polyprenyl diphosphate <=> Demethylmenaquinol. all-trans-Polyprenyl diphosphate + 1,4-Dihydroxy-2-naphthoate <=> Demethylmenaquinol + Diphosphate + CO2 (R10757, EC 2.5.1.74). Catalysed by 1,4-dihydroxy-2-naphthoate polyprenyltransferase: menA (KI430_04800).
(9) Demethylmenaquinol <=> Menaquinol. Demethylmenaquinol + S-Adenosyl-L-methionine <=> Menaquinol + S-Adenosyl-L-homocysteine (R09736, EC 2.1.1.163). Catalysed by demethylmenaquinone methyltransferase / 2-methoxy-6-polyprenyl-1,4-benzoquinol methylase: ubiE (KI430_06945).

Pimeloyl-ACP biosynthesis, BioC-BioH pathway, malonyl-ACP => pimeloyl-ACP (module M00572, partly present)
(1) Malonyl-[acyl-carrier protein] <=> Malonyl-[acp] methyl ester. Reaction R09543. No gene is listed for this step.
(2) Malonyl-[acp] methyl ester <=> 3-Ketoglutaryl-[acp] methyl ester. Malonyl-[acp] methyl ester + Malonyl-[acyl-carrier protein] <=> 3-Ketoglutaryl-[acp] methyl ester + CO2 + Acyl-carrier protein (R10115, EC 2.3.1.179, 2.3.1.41). Catalysed by 3-oxoacyl-[acyl-carrier-protein] synthase I: KI430_11440; 3-oxoacyl-[acyl-carrier-protein] synthase II: fabF, KI430_11380.
(3) 3-Ketoglutaryl-[acp] methyl ester <=> 3-Hydroxyglutaryl-[acp] methyl ester. 3-Ketoglutaryl-[acp] methyl ester + NADPH + H+ <=> 3-Hydroxyglutaryl-[acp] methyl ester + NADP+ (R10116, EC 1.1.1.100). Catalysed by 3-oxoacyl-[acyl-carrier protein] reductase: KI430_10850, fabG.
(4) 3-Hydroxyglutaryl-[acp] methyl ester <=> Enoylglutaryl-[acp] methyl ester. 3-Hydroxyglutaryl-[acp] methyl ester <=> Enoylglutaryl-[acp] methyl ester + H2O (R10117, EC 4.2.1.59). Catalysed by 3-hydroxyacyl-[acyl-carrier-protein] dehydratase: KI430_11405.
(5) Enoylglutaryl-[acp] methyl ester <=> Glutaryl-[acp] methyl ester. Enoylglutaryl-[acp] methyl ester + NADPH + H+ <=> Glutaryl-[acp] methyl ester + NADP+ (R10118, EC 1.3.1.10). Catalysed by enoyl-[acyl-carrier protein] reductase I: KI430_16990.
(6) Glutaryl-[acp] methyl ester <=> 3-Ketopimeloyl-[acp] methyl ester. Glutaryl-[acp] methyl ester + Malonyl-[acyl-carrier protein] <=> 3-Ketopimeloyl-[acp] methyl ester + CO2 + Acyl-carrier protein (R10119, EC 2.3.1.179, 2.3.1.41). Catalysed by 3-oxoacyl-[acyl-carrier-protein] synthase I: KI430_11440; 3-oxoacyl-[acyl-carrier-protein] synthase II: fabF, KI430_11380.
(7) 3-Ketopimeloyl-[acp] methyl ester <=> 3-Hydroxypimeloyl-[acp] methyl ester. 3-Ketopimeloyl-[acp] methyl ester + NADPH + H+ <=> 3-Hydroxypimeloyl-[acp] methyl ester + NADP+ (R10120, EC 1.1.1.100). Catalysed by 3-oxoacyl-[acyl-carrier protein] reductase: KI430_10850, fabG.
(8) 3-Hydroxypimeloyl-[acp] methyl ester <=> Enoylpimeloyl-[acp] methyl ester. 3-Hydroxypimeloyl-[acp] methyl ester <=> Enoylpimeloyl-[acp] methyl ester + H2O (R10121, EC 4.2.1.59). Catalysed by 3-hydroxyacyl-[acyl-carrier-protein] dehydratase: KI430_11405.
(9) Enoylpimeloyl-[acp] methyl ester <=> Pimeloyl-[acyl-carrier protein] methyl ester. Enoylpimeloyl-[acp] methyl ester + NADPH + H+ <=> Pimeloyl-[acyl-carrier protein] methyl ester + NADP+ (R10122, EC 1.3.1.10). Catalysed by enoyl-[acyl-carrier protein] reductase I: KI430_16990.
(10) Pimeloyl-[acyl-carrier protein] methyl ester <=> Pimeloyl-[acyl-carrier protein]. Reaction R09725. No gene is listed for this step.

Phenylacetate degradation, phenylaxetate => acetyl-CoA/succinyl-CoA (module M00878, partly present)
(1) Phenylacetic acid <=> Phenylacetyl-CoA. ATP + Phenylacetic acid + CoA <=> AMP + Diphosphate + Phenylacetyl-CoA (R02539, EC 6.2.1.30). Catalysed by phenylacetate-CoA ligase: KI430_11465.
(2) Phenylacetyl-CoA <=> 2-(1,2-Epoxy-1,2-dihydrophenyl)acetyl-CoA. Phenylacetyl-CoA + Oxygen + NADPH + H+ <=> 2-(1,2-Epoxy-1,2-dihydrophenyl)acetyl-CoA + H2O + NADP+ (R09838, EC 1.14.13.149). Catalysed by ring-1,2-phenylacetyl-CoA epoxidase subunit PaaA: paaA (KI430_14660); ring-1,2-phenylacetyl-CoA epoxidase subunit PaaB: paaB (KI430_14665); ring-1,2-phenylacetyl-CoA epoxidase subunit PaaC: paaC (KI430_14670); ring-1,2-phenylacetyl-CoA epoxidase subunit PaaD: paaJ (KI430_14675); ring-1,2-phenylacetyl-CoA epoxidase subunit PaaE: KI430_03950, paaK (KI430_14655).
(3) 2-(1,2-Epoxy-1,2-dihydrophenyl)acetyl-CoA <=> 2-Oxepin-2(3H)-ylideneacetyl-CoA (R09837, EC 5.3.3.18). Catalysed by 2-(1,2-epoxy-1,2-dihydrophenyl)acetyl-CoA isomerase: KI430_09830.
(4) 2-Oxepin-2(3H)-ylideneacetyl-CoA <=> 3-Oxo-5,6-dehydrosuberyl-CoA semialdehyde. 2-Oxepin-2(3H)-ylideneacetyl-CoA + H2O <=> 3-Oxo-5,6-dehydrosuberyl-CoA semialdehyde (R09836, EC 3.3.2.12). Catalysed by oxepin-CoA hydrolase / 3-oxo-5,6-dehydrosuberyl-CoA semialdehyde dehydrogenase: paaZ (KI430_14690).
(5) 3-Oxo-5,6-dehydrosuberyl-CoA semialdehyde <=> 3-Oxo-5,6-dehydrosuberyl-CoA. 3-Oxo-5,6-dehydrosuberyl-CoA semialdehyde + NADP+ + H2O <=> 3-Oxo-5,6-dehydrosuberyl-CoA + NADPH + H+ (R09820, EC 1.2.1.91). Catalysed by oxepin-CoA hydrolase / 3-oxo-5,6-dehydrosuberyl-CoA semialdehyde dehydrogenase: paaZ.
(6) 3-Oxo-5,6-dehydrosuberyl-CoA <=> 5-Carboxy-2-pentenoyl-CoA. 3-Oxo-5,6-dehydrosuberyl-CoA + CoA <=> 5-Carboxy-2-pentenoyl-CoA + Acetyl-CoA (R09839, EC 2.3.1.223). Catalysed by 2-(1,2-epoxy-1,2-dihydrophenyl)acetyl-CoA isomerase: KI430_09830.
(7) 5-Carboxy-2-pentenoyl-CoA <=> (3S)-3-Hydroxyadipyl-CoA. Reaction R06942. No gene is listed for this step.
(8) (3S)-3-Hydroxyadipyl-CoA <=> 3-Oxoadipyl-CoA. (3S)-3-Hydroxyadipyl-CoA + NAD+ <=> 3-Oxoadipyl-CoA + NADH + H+ (R06941, EC 1.1.1.157). Catalysed by 3-hydroxybutyryl-CoA dehydrogenase: KI430_14680, KI430_16950.
(9) 3-Oxoadipyl-CoA <=> Succinyl-CoA. Succinyl-CoA + Acetyl-CoA <=> CoA + 3-Oxoadipyl-CoA (R00829, EC 2.3.1.16). Catalysed by acetyl-CoA acyltransferase: KI430_03990.

Methionine biosynthesis, aspartate => homoserine => methionine (module M00017, partly present)
(1) L-Aspartate <=> 4-Phospho-L-aspartate. Reaction R00480 (KI430_17490, thrA, KI430_11715), as in step 1 of module M00018.
(2) 4-Phospho-L-aspartate <=> L-Aspartate 4-semialdehyde. Reaction R02291 (KI430_13645), as in step 2 of module M00018.
(3) L-Aspartate 4-semialdehyde <=> L-Homoserine. Reaction R01773 (thrA, KI430_11715), as in step 3 of module M00018. Alternatively: Reaction R01775 (thrA, KI430_11715), as in step 3 of module M00018.
(4) L-Homoserine <=> O-Succinyl-L-homoserine. Reaction R01777. No gene is listed for this step.
(5) O-Succinyl-L-homoserine <=> L-Cystathionine. Reaction R03260. No gene is listed for this step.
(6) From the product of step 3: L-Homoserine <=> O-Phospho-L-homoserine. Reaction R01771 (KI430_00845), as in step 4 of module M00018.
(7) O-Phospho-L-homoserine <=> L-Cystathionine. Reaction R13363. No gene is listed for this step.
(8) L-Cystathionine <=> L-Homocysteine. L-Cystathionine + H2O <=> L-Homocysteine + Ammonia + Pyruvate (R01286, EC 4.4.1.13). Catalysed by cysteine-S-conjugate beta-lyase: KI430_05200.
(9) L-Homocysteine <=> L-Methionine. 5-Methyltetrahydrofolate + L-Homocysteine <=> Tetrahydrofolate + L-Methionine (R00946, EC 2.1.1.13). Catalysed by 5-methyltetrahydrofolate--homocysteine methyltransferase: metH (KI430_11700), KI430_11705.

Arginine biosynthesis, glutamate => acetylcitrulline => arginine (module M00845, partly present)
(1) L-Glutamate <=> N-Acetyl-L-glutamate. Reaction R00259. No gene is listed for this step.
(2) N-Acetyl-L-glutamate <=> N-Acetyl-L-glutamate 5-phosphate. ATP + N-Acetyl-L-glutamate <=> ADP + N-Acetyl-L-glutamate 5-phosphate (R02649, EC 2.7.2.8). Catalysed by acetylglutamate kinase: argB (KI430_17750).
(3) N-Acetyl-L-glutamate 5-phosphate <=> N-Acetyl-L-glutamate 5-semialdehyde. N-Acetyl-L-glutamate 5-semialdehyde + Orthophosphate + NADP+ <=> N-Acetyl-L-glutamate 5-phosphate + NADPH + H+ (R03443, EC 1.2.1.38). Catalysed by N-acetyl-gamma-glutamyl-phosphate reductase: argC (KI430_17735).
(4) N-Acetyl-L-glutamate 5-semialdehyde <=> N-Acetylornithine. N-Acetylornithine + 2-Oxoglutarate <=> N-Acetyl-L-glutamate 5-semialdehyde + L-Glutamate (R02283, EC 2.6.1.11). Catalysed by acetylornithine/N-succinyldiaminopimelate aminotransferase: KI430_16120, KI430_17740.
(5) N-Acetylornithine + Carbamoyl phosphate <=> N-Acetyl-L-citrulline. Reaction R07245. No gene is listed for this step.
(6) N-Acetyl-L-citrulline <=> L-Citrulline. N-Acetyl-L-citrulline + H2O <=> Acetate + L-Citrulline (R09107, EC 3.5.1.16). Catalysed by acetylornithine deacetylase: KI430_17755.
(7) L-Citrulline + L-Aspartate <=> N-(L-Arginino)succinate. ATP + L-Citrulline + L-Aspartate <=> AMP + Diphosphate + N-(L-Arginino)succinate (R01954, EC 6.3.4.5). Catalysed by argininosuccinate synthase: KI430_17730.
(8) N-(L-Arginino)succinate <=> L-Arginine + Fumarate. N-(L-Arginino)succinate <=> Fumarate + L-Arginine (R01086, EC 4.3.2.1). Catalysed by argininosuccinate lyase: argH (KI430_17760).

PreQ1 biosynthesis, GTP => 7-Aminomethyl-7-deazaguanine (module M00988, partly present)
(1) GTP <=> Formamidopyrimidine nucleoside triphosphate. Reaction R00428 (folE), as in step 1 of module M00126.
(2) Formamidopyrimidine nucleoside triphosphate <=> 2,5-Diaminopyrimidine nucleoside triphosphate. Reaction R05046 (folE), as in step 2 of module M00126.
(3) 2,5-Diaminopyrimidine nucleoside triphosphate <=> 2,5-Diamino-6-(5'-triphosphoryl-3',4'-trihydroxy-2'-oxopentyl)-amino-4-oxopyrimidine. Reaction R05048 (folE), as in step 3 of module M00126.
(4) 2,5-Diamino-6-(5'-triphosphoryl-3',4'-trihydroxy-2'-oxopentyl)-amino-4-oxopyrimidine <=> 7,8-Dihydroneopterin 3'-triphosphate. Reaction R04639 (folE), as in step 4 of module M00126.
(5) 7,8-Dihydroneopterin 3'-triphosphate <=> 6-Carboxy-5,6,7,8-tetrahydropterin. 7,8-Dihydroneopterin 3'-triphosphate + H2O <=> 6-Carboxy-5,6,7,8-tetrahydropterin + Acetaldehyde + Triphosphate (R09959, EC 4.1.2.50). Catalysed by 6-pyruvoyltetrahydropterin/6-carboxytetrahydropterin synthase: KI430_17570.
(6) 6-Carboxy-5,6,7,8-tetrahydropterin <=> 7-Carboxy-7-carbaguanine. 6-Carboxy-5,6,7,8-tetrahydropterin <=> 7-Carboxy-7-carbaguanine + Ammonia (R10002, EC 4.3.99.3). Catalysed by 7-carboxy-7-deazaguanine synthase: KI430_12695.
(7) 7-Carboxy-7-carbaguanine <=> 7-Cyano-7-carbaguanine. Reaction R09978. No gene is listed for this step.
(8) 7-Cyano-7-carbaguanine <=> 7-Aminomethyl-7-carbaguanine. Reaction R07605. No gene is listed for this step.

Shikimate pathway, phosphoenolpyruvate + erythrose-4P => chorismate (module M00022, partly present)
(1) Phosphoenolpyruvate + D-Erythrose 4-phosphate <=> 2-Dehydro-3-deoxy-D-arabino-heptonate 7-phosphate. Reaction R01826. No gene is listed for this step.
(2) 2-Dehydro-3-deoxy-D-arabino-heptonate 7-phosphate <=> 3-Dehydroquinate. 2-Dehydro-3-deoxy-D-arabino-heptonate 7-phosphate <=> 3-Dehydroquinate + Orthophosphate (R03083, EC 4.2.3.4). Catalysed by 3-dehydroquinate synthase: aroB (KI430_07875).
(3) 3-Dehydroquinate <=> 3-Dehydroshikimate. 3-Dehydroquinate <=> 3-Dehydroshikimate + H2O (R03084, EC 4.2.1.10). Catalysed by 3-dehydroquinate dehydratase II: aroQ (KI430_09780).
(4) 3-Dehydroshikimate <=> Shikimate. Reaction R02413. No gene is listed for this step.
(5) Shikimate <=> Shikimate 3-phosphate. ATP + Shikimate <=> ADP + Shikimate 3-phosphate (R02412, EC 2.7.1.71). Catalysed by shikimate kinase: KI430_16480.
(6) Shikimate 3-phosphate <=> 5-O-(1-Carboxyvinyl)-3-phosphoshikimate. Phosphoenolpyruvate + Shikimate 3-phosphate <=> Orthophosphate + 5-O-(1-Carboxyvinyl)-3-phosphoshikimate (R03460, EC 2.5.1.19). Catalysed by 3-phosphoshikimate 1-carboxyvinyltransferase: KI430_14625.
(7) 5-O-(1-Carboxyvinyl)-3-phosphoshikimate <=> Chorismate. 5-O-(1-Carboxyvinyl)-3-phosphoshikimate <=> Chorismate + Orthophosphate (R01714, EC 4.2.3.5). Catalysed by chorismate synthase: aroC (KI430_14860).

C5 isoprenoid biosynthesis, mevalonate pathway (module M00095, partly present)
(1) Acetyl-CoA <=> Acetoacetyl-CoA. 2 Acetyl-CoA <=> CoA + Acetoacetyl-CoA (R00238, EC 2.3.1.16, 2.3.1.9). Catalysed by acetyl-CoA C-acetyltransferase: KI430_06535; acetyl-CoA acyltransferase: KI430_03990.
(2) Acetoacetyl-CoA + Acetyl-CoA <=> (S)-3-Hydroxy-3-methylglutaryl-CoA. (S)-3-Hydroxy-3-methylglutaryl-CoA + CoA <=> Acetyl-CoA + H2O + Acetoacetyl-CoA (R01978, EC 2.3.3.10). Catalysed by hydroxymethylglutaryl-CoA synthase: KI430_16315.
(3) (S)-3-Hydroxy-3-methylglutaryl-CoA <=> (R)-Mevalonate. Reaction R02082. No gene is listed for this step.
(4) (R)-Mevalonate <=> (R)-5-Phosphomevalonate. ATP + (R)-Mevalonate <=> ADP + (R)-5-Phosphomevalonate (R02245, EC 2.7.1.36). Catalysed by mevalonate kinase: KI430_06520.
(5) (R)-5-Phosphomevalonate <=> (R)-5-Diphosphomevalonate. Reaction R03245. No gene is listed for this step.
(6) (R)-5-Diphosphomevalonate <=> Isopentenyl diphosphate. ATP + (R)-5-Diphosphomevalonate <=> ADP + Orthophosphate + Isopentenyl diphosphate + CO2 (R01121, EC 4.1.1.33). Catalysed by diphosphomevalonate decarboxylase: KI430_00635.
(7) Isopentenyl diphosphate <=> Dimethylallyl diphosphate (R01123, EC 5.3.3.2). Catalysed by isopentenyl-diphosphate Delta-isomerase: idi (KI430_05495).

Glucuronate degradation, glucuronate => pyruvate + glyceraldehyde-3P (module M00061, partly present)
(1) D-Glucuronate <=> D-Fructuronate (R01482, EC 5.3.1.12). Catalysed by glucuronate isomerase: uxaC.
(2) D-Fructuronate <=> D-Mannonate. Reaction R02454. No gene is listed for this step.
(3) D-Mannonate <=> 2-Dehydro-3-deoxy-D-gluconate. D-Mannonate <=> 2-Dehydro-3-deoxy-D-gluconate + H2O (R05606, EC 4.2.1.8). Catalysed by mannonate dehydratase: uxuA (KI430_00140), uxuA (KI430_01055).
(4) 2-Dehydro-3-deoxy-D-gluconate <=> 2-Dehydro-3-deoxy-6-phospho-D-gluconate. Reaction R01541 (KI430_00155, KI430_01235), as in step 4 of module M00631.
(5) 2-Dehydro-3-deoxy-6-phospho-D-gluconate <=> Pyruvate + D-Glyceraldehyde 3-phosphate. Reaction R05605 (KI430_00160, KI430_01225), as in step 5 of module M00631.

Tyrosine degradation, tyrosine => homogentisate (module M00044, partly present)
(1) L-Tyrosine <=> 3-(4-Hydroxyphenyl)pyruvate. L-Tyrosine + 2-Oxoglutarate <=> 3-(4-Hydroxyphenyl)pyruvate + L-Glutamate (R00734, EC 2.6.1.1, 2.6.1.9). Catalysed by aspartate aminotransferase: KI430_03455, KI430_04750, KI430_17225; histidinol-phosphate aminotransferase: KI430_03550, hisC.
(2) 3-(4-Hydroxyphenyl)pyruvate <=> Homogentisate. 3-(4-Hydroxyphenyl)pyruvate + Oxygen <=> Homogentisate + CO2 (R02521, EC 1.13.11.27). Catalysed by 4-hydroxyphenylpyruvate dioxygenase: hppD (KI430_15970).
(3) Homogentisate <=> 4-Maleylacetoacetate. Homogentisate + Oxygen <=> 4-Maleylacetoacetate (R02519, EC 1.13.11.5). Catalysed by homogentisate 1,2-dioxygenase: KI430_15950.
(4) 4-Maleylacetoacetate <=> 4-Fumarylacetoacetate. Reaction R03181. No gene is listed for this step.
(5) 4-Fumarylacetoacetate <=> Acetoacetate + Fumarate. Acetoacetate + Fumarate <=> 4-Fumarylacetoacetate + H2O (R01364, EC 3.7.1.2). Catalysed by fumarylacetoacetase: fahA (KI430_15975).

Pyrimidine deoxyribonucleotide biosynthesis, UDP => dTTP (module M00938, partly present)
(1) UDP <=> dUDP. Reaction R02018 (KI430_10465, KI430_10475), as in step 7 of module M00053.
(2) dUDP <=> dUTP. Reaction R02331 (KI430_06610), as in step 8 of module M00053.
(3) dUTP <=> dUMP. Reaction R02100. No gene is listed for this step.
(4) dUMP <=> dTMP. dUMP + 5,10-Methylenetetrahydrofolate <=> Dihydrofolate + dTMP (R02101, EC 2.1.1.45). Catalysed by thymidylate synthase: KI430_00475.
(5) dTMP <=> dTDP. Reaction R02094. No gene is listed for this step.
(6) dTDP <=> dTTP. ATP + dTDP <=> ADP + dTTP (R02093, EC 2.7.4.6). Catalysed by nucleoside-diphosphate kinase: KI430_06610.

UDP-MurNAc biosynthesis, Fru-6P => UDP-MurNAc (module M00995, partly present)
(1) D-Fructose 6-phosphate <=> D-Glucosamine 6-phosphate. L-Glutamine + D-Fructose 6-phosphate <=> L-Glutamate + D-Glucosamine 6-phosphate (R00768, EC 2.6.1.16). Catalysed by glutamine---fructose-6-phosphate transaminase (isomerizing): glmS (KI430_16515).
(2) D-Glucosamine 6-phosphate <=> alpha-D-Glucosamine 1-phosphate. Reaction R02060. No gene is listed for this step.
(3) alpha-D-Glucosamine 1-phosphate <=> N-Acetyl-alpha-D-glucosamine 1-phosphate. Reaction R05332. No gene is listed for this step.
(4) N-Acetyl-alpha-D-glucosamine 1-phosphate <=> UDP-N-acetyl-alpha-D-glucosamine. Reaction R00416. No gene is listed for this step.
(5) UDP-N-acetyl-alpha-D-glucosamine <=> UDP-N-acetyl-3-(1-carboxyvinyl)-D-glucosamine. Phosphoenolpyruvate + UDP-N-acetyl-alpha-D-glucosamine <=> UDP-N-acetyl-3-(1-carboxyvinyl)-D-glucosamine + Orthophosphate (R00660, EC 2.5.1.7). Catalysed by UDP-N-acetylglucosamine 1-carboxyvinyltransferase: murA (KI430_17260).
(6) UDP-N-acetyl-3-(1-carboxyvinyl)-D-glucosamine <=> UDP-N-acetylmuramate. UDP-N-acetylmuramate + NAD+ <=> UDP-N-acetyl-3-(1-carboxyvinyl)-D-glucosamine + NADH + H+ (R03191, EC 1.3.1.98). Catalysed by UDP-N-acetylmuramate dehydrogenase: murB (KI430_17215). Alternatively: UDP-N-acetylmuramate + NADP+ <=> UDP-N-acetyl-3-(1-carboxyvinyl)-D-glucosamine + NADPH + H+ (R03192, EC 1.3.1.98). Catalysed by UDP-N-acetylmuramate dehydrogenase: murB.

Ornithine-ammonia cycle (module M00978, partly present)
(1) Ammonia <=> L-Glutamine. ATP + L-Glutamate + Ammonia <=> ADP + Orthophosphate + L-Glutamine (R00253, EC 6.3.1.2). Catalysed by glutamine synthetase: KI430_13610.
(2) L-Glutamine <=> Carbamoyl phosphate. 2 ATP + L-Glutamine + HCO3- + H2O <=> 2 ADP + Orthophosphate + L-Glutamate + Carbamoyl phosphate (R00575, EC 6.3.5.5). Catalysed by carbamoyl-phosphate synthase large subunit: carB (KI430_17785); carbamoyl-phosphate synthase small subunit: KI430_17775.
(3) Carbamoyl phosphate <=> L-Citrulline. Reaction R01398. No gene is listed for this step.
(4) L-Citrulline <=> N-(L-Arginino)succinate. Reaction R01954 (KI430_17730), as in step 7 of module M00845.
(5) N-(L-Arginino)succinate <=> L-Arginine. Reaction R01086 (argH), as in step 8 of module M00845.
(6) L-Arginine <=> CO2 + Ammonia. Reaction R13308. No gene is listed for this step.

Phenylalanine biosynthesis, chorismate => phenylpyruvate => phenylalanine (module M00024, partly present)
(1) Chorismate <=> Prephenate (R01715, EC 5.4.99.5). Catalysed by chorismate mutase: KI430_01625.
(2) Prephenate <=> Phenylpyruvate. Prephenate <=> Phenylpyruvate + H2O + CO2 (R01373, EC 4.2.1.51). Catalysed by prephenate dehydratase: pheA (KI430_06875).
(3) Phenylpyruvate <=> L-Phenylalanine. L-Phenylalanine + 2-Oxoglutarate <=> Phenylpyruvate + L-Glutamate (R00694, EC 2.6.1.1, 2.6.1.9). Catalysed by aspartate aminotransferase: KI430_03455, KI430_04750, KI430_17225; histidinol-phosphate aminotransferase: KI430_03550, hisC.

Methionine degradation (module M00035, partly present)
(1) L-Methionine <=> S-Adenosyl-L-methionine. Orthophosphate + Diphosphate + S-Adenosyl-L-methionine <=> ATP + L-Methionine + H2O (R00177, EC 2.5.1.6). Catalysed by S-adenosylmethionine synthetase: metK (KI430_11540).
(2) S-Adenosyl-L-methionine <=> S-Adenosyl-L-homocysteine. Reaction R04858. No gene is listed for this step.
(3) S-Adenosyl-L-homocysteine <=> L-Homocysteine. S-Adenosyl-L-homocysteine + H2O <=> Adenosine + L-Homocysteine (R00192, EC 3.13.2.1). Catalysed by adenosylhomocysteinase: ahcY (KI430_08810).
(4) L-Serine + L-Homocysteine <=> L-Cystathionine. Reaction R01290 (KI430_08045, KI430_17600), as in step 1 of module M00338.

C1-unit interconversion, prokaryotes (module M00140, partly present)
(1) Tetrahydrofolate <=> 5,10-Methylenetetrahydrofolate. 5,10-Methylenetetrahydrofolate + Glycine + H2O <=> Tetrahydrofolate + L-Serine (R00945, EC 2.1.2.1). Catalysed by glycine hydroxymethyltransferase: KI430_10440.
